One subsystem of Path2Models BMID000000140566, a genome-scale metabolic model of Bos taurus: 24 reactions and 51 genes.
The model assigns no subsystems; reactions are grouped by the KEGG pathway of their KEGG reaction, so a group may be only a fragment of its pathway. Arrows are two-way because the pipeline did not curate directions.

reaction | equation | compartment | EC | gene rule | PMID
L-glutamate 1-carboxy-lyase (4-aminobutanoate-forming) | H(+) + L-glutamate <=> CO(2) + 4-aminobutanoate | intracellular | 4.1.1.15, 4.1.1.19 | GAD2 or GAD1 or LOC529488 or MetaCyc_529488_MONOMER or MetaCyc_512459_MONOMER or MetaCyc_517552_MONOMER | -
4-aminobutanoate:2-oxoglutarate aminotransferase | 4-oxobutanoate + L-glutamate <=> 4-aminobutanoate + 2-oxoglutarate | intracellular | 2.6.1.19 | ABAT or MetaCyc_506219_MONOMER | -
4-aminobutyrate transaminase (pyruvate dependent) | 4-oxobutanoate + L-alanine zwitterion <=> 4-aminobutanoate + pyruvate | intracellular | 2.6.1.-, 2.6.1.96 | ABAT or MetaCyc_506219_MONOMER | -
Acetyl-CoA:formate C-acetyltransferase | CoA + pyruvate <=> acetyl-CoA(4-) + formate | intracellular | 1.97.1.4, 2.3.1.54 | PDHA1 or DLAT or PDHX or DLD or PDHB or PDHA2 | -
Acetyl-CoA:acetyl-CoA C-acetyltransferase | CoA + acetoacetyl-CoA(4-) <=> 2 acetyl-CoA(4-) | intracellular | 2.3.1.16, 2.3.1.9 | ACAT1 or ACAT2 | -
acetyl-CoA:acetoacetyl-CoA C-acetyltransferase (thioester-hydrolysing, carboxymethyl-forming) | H(+) + CoA + (3S)-3-hydroxy-3-methylglutaryl-CoA(5-) <=> acetoacetyl-CoA(4-) + H2O + acetyl-CoA(4-) | intracellular | 2.3.3.10, 4.1.3.5 | HMGCS1 or HMGCS2 | -
(S)-3-Hydroxybutanoyl-CoA:NAD+ oxidoreductase | H(+) + NADH(2-) + acetoacetyl-CoA(4-) <=> (S)-3-hydroxybutanoyl-CoA(4-) + NAD(+) | intracellular | 1.1.1.157, 1.1.1.211, 1.1.1.35 | EHHADH or HADH | -
(S)-3-Hydroxybutanoyl-CoA hydro-lyase | H2O + crotonoyl-CoA(4-) <=> (S)-3-hydroxybutanoyl-CoA(4-) | intracellular | 4.2.1.-, 4.2.1.116, 4.2.1.17, 4.2.1.55 | ECHS1 or HADHA or EHHADH | -
(S)-3-Hydroxybutanoyl-CoA:NADP+ oxidoreductase | H(+) + acetoacetyl-CoA(4-) + NADPH <=> (S)-3-hydroxybutanoyl-CoA(4-) + NADP(+) | intracellular | 1.1.1.157, 1.1.1.35 | EHHADH or HADH | -
Succinate-semialdehyde:NADP+ oxidoreductase | 2 H(+) + succinate(2-) + NADPH <=> 4-oxobutanoate + H2O + NADP(+) | intracellular | 1.2.1.16, 1.2.1.79 | ALDH5A1 | -
Succinate-semialdehyde:NAD+ oxidoreductase | 2 H(+) + NADH(2-) + succinate(2-) <=> 4-oxobutanoate + H2O + NAD(+) | intracellular | 1.2.1.16, 1.2.1.24 | ALDH5A1 or MetaCyc_532724_MONOMER | -
(R)-3-Hydroxybutanoate:NAD+ oxidoreductase | (R)-3-hydroxybutanoate + NAD(+) <=> H(+) + NADH(2-) + acetoacetate | intracellular | 1.1.1.30 | BDH2 or BDH1 or MetaCyc_515321_MONOMER or MetaCyc_534090_MONOMER | -
(S)-3-hydroxy-3-methylglutaryl-CoA acetoacetate-lyase (acetyl-CoA-forming) | acetoacetate + acetyl-CoA(4-) <=> (3S)-3-hydroxy-3-methylglutaryl-CoA(5-) | intracellular | 4.1.3.4 | HMGCL or MetaCyc_317658_MONOMER | -
succinyl-CoA:acetoacetate CoA-transferase | acetoacetate + succinyl-CoA(5-) <=> acetoacetyl-CoA(4-) + succinate(2-) | intracellular | 2.8.3.5 | LOC100297708 or LOC100297708 or OXCT1 or OXCT2 | -
Acetoacetate:CoA ligase (AMP-forming) | diphosphate(3-) + acetoacetyl-CoA(4-) + AMP <=> CoA + acetoacetate + ATP | intracellular | 6.2.1.16 | AACS | -
Succinate:ubiquinone oxidoreductase | succinate(2-) + Ubiquinone <=> Ubiquinol + fumarate(2-) | intracellular | 1.3.5.1 | SDHA or SDHD or SDHB or SDHC | -
Butanoyl-CoA:(acceptor) 2,3-oxidoreductase | H(+) + NADH(2-) + crotonoyl-CoA(4-) <=> butanoyl-CoA + NAD(+) | intracellular | 1.3.1.44, 1.3.8.1, 1.3.99.2 | ACADS or ACADSB or ACADM or ACOX3 or ACOX1 | -
Butanoyl-CoA:oxygen 2-oxidoreductase | H(+) + crotonoyl-CoA(4-) + FADH2 <=> H(+) + butanoyl-CoA + FAD | intracellular | 1.3.3.6, 1.3.8.1, 1.3.8.7, 1.3.99.-, 1.3.99.2, 1.3.99.3 | ACADSB or ACADS or ACADM or ACOX3 or ACOX1 | -
Butanoate:CoA ligase (AMP-forming) | diphosphate(3-) + AMP + butanoyl-CoA <=> CoA + ATP + butyrate | intracellular | 6.2.1.2, 6.2.1.30 | ACSM5 or ACSM4 or ACSM1 or ACSM2B or ACSM3 | -
Butanoyl-CoA:acetate CoA-transferase | acetyl-CoA(4-) + butyrate <=> butanoyl-CoA + acetate | intracellular | 2.8.3.8 | ACSM5 or ACSM4 or ACSM1 or ACSM2B or ACSM3 | -
pyruvate:ferredoxin 2-oxidoreductase (CoA-acetylating) | H(+) + CO(2) + reduced ferredoxin + acetyl-CoA(4-) <=> CoA + oxidized ferredoxin + pyruvate | intracellular | 1.2.7.-, 1.2.7.1 | PDHA1 or DLAT or PDHX or DLD or PDHB or PDHA2 | -
2-Hydroxyglutarate:(acceptor) 2-oxidoreductase | H(+) + 2-hydroxyglutarate(2-) + FAD <=> H(+) + 2-oxoglutarate + FADH2 | intracellular | 1.1.99.2 | L2HGDH | -
Glutaconyl-1-CoA carboxy-lyase | H(+) + trans-glutaconyl-CoA <=> CO(2) + crotonoyl-CoA(4-) | intracellular | 1.3.8.6, 4.1.1.70 | - | -
(3R)-3-Hydroxybutanoyl-CoA hydro-lyase | H2O + crotonoyl-CoA(4-) <=> (R)-3-hydroxybutanoyl-CoA(4-) | intracellular | 1.1.1.36, 4.2.1.55 | MetaCyc_536284_MONOMER or MetaCyc_518852_MONOMER | -

Genes: SDHA, SDHD, SDHB, SDHC, ACADSB, ACADS, ACADM, ACOX3, ACOX1, EHHADH, HADH, ECHS1, HADHA, ACAT1, ACAT2, HMGCS1, HMGCS2, HMGCL, MetaCyc_317658_MONOMER, BDH2, BDH1, MetaCyc_515321_MONOMER, MetaCyc_534090_MONOMER, LOC100297708, OXCT1, OXCT2, ALDH5A1, MetaCyc_532724_MONOMER, ABAT, MetaCyc_506219_MONOMER, GAD2, GAD1, LOC529488, MetaCyc_529488_MONOMER, MetaCyc_512459_MONOMER, MetaCyc_517552_MONOMER, AACS, ACSM5, ACSM4, ACSM1, ACSM2B, ACSM3, L2HGDH, PDHA1, DLAT, PDHX, DLD, PDHB, PDHA2, MetaCyc_536284_MONOMER, MetaCyc_518852_MONOMER

Subsystem: Butanoate metabolism